Heme degradation in Homo sapiens
Subsystem of Model Exported from COBRA Toolbox (h-escoffier/MetabolicMediaLibrary), a genome-scale metabolic model of Homo sapiens. It holds 4 reactions and 5 genes.

1. Heme Oxygenase 1, EC 1.14.99.3
   3 Oxygen + 5 H+ + 3 NADPH + Protoheme => 3 H2O + 3 NADP+ + Biliverdin + Carbon Monoxide + Iron (Fe2+)  (cytoplasm)
   Genes: HMOX1 or HMOX2
   Evidence: PMID 16356137
   Note: TDV (4/28/2004) There are conflicting data on how many moles of NADPH consumed per mole of Biliverdine (Tenhunen 1969, Ryter, 2000). Heme oxygenase is a well known enzyme

2. NAD (P)H Biliverdin Reductase, EC 1.3.1.24
   H+ + NADPH + Biliverdin => NADP+ + Bilirubin  (cytoplasm)
   Genes: BLVRB or BLVRA
   Evidence: PMID 12456881, 7656592, 8117274

3. UDP-Glucuronosyltransferase 1-10 Precursor, Cytosol
   Bilirubin + Uridine-5'-Diphosphate-Glucuronate <=> Uridine Diphosphate + Mono(Glucosyluronic Acid)Bilirubin  (cytoplasm)
   Evidence: PMID 21749716
   Note: taken from RBC model

4. Bilirubin Di-Glucuronide Production
   Mono(Glucosyluronic Acid)Bilirubin + Uridine-5'-Diphosphate-Glucuronate => Bis(Beta-Glucosyluronate)Bilirubin + Uridine Diphosphate  (endoplasmic_reticulum)
   Genes: UGT1A8
   Evidence: PMID 6806320, 19880533
   Note: production of bilirubin-di-glucuronide in the enterocyte. It is then released into the lumen.